GCA_030284685.1 (dienerlab/2026_strain_course): PWY-8086-GS
Organism: an organism or community that the file does not name
3 reactions and 2 genes.

- NAD + L-Lactate ⇌ H+ + Pyruvate + NADH in the cytosol. (S)-Lactate:NAD+ oxidoreductase (EC 1.1.1.27), encoded by JASUZV010000001_1_144. KEGG R00703; MetaNetX MNXR101040.
- NAD + 3-Mercaptolactate ⇌ H+ + NADH + Mercaptopyruvate in the cytosol. 3-Mercaptolactate:NAD+ oxidoreductase (EC 1.1.1.27), encoded by JASUZV010000001_1_144. KEGG R03104; MetaNetX MNXR107949.
- H+ + L-methylmalonyl-CoA → CO2 + Propionyl-CoA in the cytosol. methylmalonyl-CoA carboxy-lyase (EC 4.1.1.9), encoded by JASUZV010000016_1_16.